AGORA2 Campylobacter jejuni subsp jejuni 51037, a genome-scale metabolic model of Campylobacter jejuni subsp jejuni 51037: subsystems with one or two reactions

Ascorbate and aldarate metabolism
1. 2-Dehydro-3-deoxy-L-arabinonate hydro-lyase, EC 4.2.1.43
   2-Dehydro-3-deoxy-L-pentonate → 2,5-Dioxopentanoate + H2O  (cytosol)
   Genes: CJE28_RS08855 or WP_002912520.1
2. galactarate dehydratase, EC 4.2.1.42
   D-Galactarate → 5-Dehydro-4-deoxy-D-glucarate + H2O  (cytosol)
   Genes: CJE28_RS07105 or WP_002860226.1

Benzoate degradation
1. 4-oxalocrotonate tautomerase, EC 5.3.2.6
   2-Hydroxymuconate ⇌ 4-Oxalocrotonate  (cytosol)
   Genes: CJE28_RS02390
2. 4-carboxymuconolactone decarboxylase, EC 4.1.1.44
   2-Carboxy-2,5-dihydro-5-oxofuran-2-acetate + H+ → 5-Oxo-4,5-dihydrofuran-2-acetate + CO2  (cytosol)
   Genes: WP_002869532.1

Butanoate metabolism
1. 2-hydroxyglutarate dehydrogenase, EC 1.1.99.2
   2-Oxoglutarate + H+ + NADH ⇌ 2-hydroxyglutarate + NAD+  (cytosol)
   Genes: WP_002869169.1

Aminobenzoate degradation
1. 4 hydroxybenzoate carboxy lyase phenol forming
   4-hydroxybenzoate + H+ ⇌ CO2 + Phenol  (cytosol)
   Genes: WP_002914156.1 or WP_002913254.1 or CJE28_RS07225
2. Acylamide aminohydrolase, EC 3.5.1.4
   Benzamide + H2O → benzoate + Ammonium  (cytosol)
   Genes: CJE28_RS07675

Plant polysaccharide degradation
1. UDP-apiose:apigenin 7-O-beta-D-glucoside 2-O-beta-D-apiofuranosyltransferase
   Apigenin 7-O-beta-D-glucoside + UDP-apiose ⇌ Apigenin 7-O-[beta-D-apiosyl-(1->2)-beta-D-glucoside] + H+ + UDP  (cytosol)
   Genes: CJE28_RS09060

Steroid metabolism
1. Acetyl-CoA:cortisol O-acetyltransferase
   Acetyl-CoA + cortisol ⇌ CoA + Hydrocortisone acetate  (cytosol)
   Genes: WP_002876104.1

Fatty acid oxidation
1. Acetyl Coenzyme A Acp Transacylase, EC 2.3.1.38
   acyl carrier protein + Acetyl-CoA ⇌ Acetyl-ACP + CoA  (cytosol)
   Genes: (CJE28_RS02180 or CJE28_RS01960) and CJE28_RS05475
2. Palmitoyl-CoA:retinol O-acyltransferase
   O2 + Palmitoyl-CoA (n-C16:0CoA) + All-trans-Retinol → Retinyl Palmitate + CoA + H2O  (cytosol)
   Genes: WP_002914086.1 or CJE28_RS08080

Nucleotide salvage pathway
1. Adenine Phosphoribosyltransferase, EC 2.4.2.7, 2.4.2.8
   Adenine + 5-Phospho-alpha-D-ribose 1-diphosphate → AMP + Diphosphate  (cytosol)
   Genes: WP_002859569.1 or CJE28_RS00980
2. uracil phosphoribosyltransferase, EC 2.4.2.9
   5-Phospho-alpha-D-ribose 1-diphosphate + uracil → Diphosphate + UMP  (cytosol)
   Genes: (WP_002869976.1 or CJE28_RS02030) and unknown gene

Transport, extracellular
1. Benzamide diffusion extracellular to periplasm
   Benzamide [extracellular space] ⇌ Benzamide [periplasm]

C5-branched dibasic acid metabolism
1. (3S)-citryl-CoA oxaloacetate-lyase (acetyl-CoA-forming)
   (3S)-Citryl-CoA ⇌ Acetyl-CoA + H+ + Oxaloacetate  (cytosol)
   Genes: CJE28_RS07155 or WP_002859067.1

Toluene degradation
1. 4-Carboxymethyl-4-methylbut-2-en-1,4-olide methylmutase
   4-Methylmuconolactone ⇌ 3-Methylmuconolactone  (cytosol)
   Genes: WP_002869827.1

Squalene and cholesterol synthesis
1. Diphosphomevalonate Decarboxylase, Cytosol
   (R)-5-Diphosphomevalonate + ATP → ADP + CO2 + Isopentenyl diphosphate + phosphate  (cytosol)
   Genes: WP_002869651.1
2. (2E,6E)-farnesyl-diphosphate diphosphate-lyase(alpha-farnesene-forming)
   Farnesyl diphosphate ⇌ alpha-Farnesene + Diphosphate  (cytosol)
   Genes: CJE28_RS05960 or WP_002870201.1

Bile acid metabolism
1. Glycodeoxycholate hydrolysis by bile salt hydrolase (EC 3.5.1.24), periplasmatic
   Glycodeoxycholic Acid + H2O → deoxycholic acid + Glycine + H+  (periplasm)
2. Taurodeoxycholate hydrolysis by bile salt hydrolase (EC 3.5.1.24), periplasmatic
   H2O + Taurodeoxycholic acid → deoxycholic acid + Taurine  (periplasm)

tRNA Charging
1. glutamyl-tRNA reductase, EC 1.2.1.70
   L-Glutamyl-tRNA(Glu) + H+ + NADPH → L-Glutamate 1-semialdehyde + NADP+ + tRNA (Glu)  (cytosol)
   Genes: WP_002854989.1 or CJE28_RS08335
2. Glutamyl-tRNA synthetase, EC 6.1.1.17
   ATP + L-glutamate + tRNA (Glu) → AMP + L-Glutamyl-tRNA(Glu) + Diphosphate  (cytosol)
   Genes: CJE28_RS02020

Geraniol degradation
1. geranoyl-CoA:carbon-dioxide ligase (ADP-forming)
   ATP + cis-Geranyl-CoA + Bicarbonate ⇌ ADP + H+ + Isohexenyl-glutaconyl-CoA + phosphate  (cytosol)
   Genes: CJE28_RS07445
2. geranial:NAD+ oxidoreductase
   H2O + NAD+ + trans-Citral ⇌ Geranic acid + 2 H+ + NADH  (cytosol)
   Genes: WP_002868665.1 or CJE28_RS03150

Taurine and hypotaurine metabolism
1. 3-Sulfoalanine Carboxy-Lyase, EC 4.1.1.15, 4.1.1.29
   L-cysteate(1-) + H+ → CO2 + Taurine  (cytosol)
   Genes: CJE28_RS03205 or WP_010891885.1
2. L-arginine:taurine amidinotransferase
   L-arginine + Taurine ⇌ Ornithine + Taurocyamine  (cytosol)
   Genes: CJE28_RS02440 or WP_002872996.1

Histone phosphorylation
1. [Protein]-L-serine epimerase
   Protein serine ⇌ [Protein]-D-serine  (cytosol)
   Genes: WP_002870107.1 or CJE28_RS04790
2. ATP:protein-L-histidine N(pi)-phosphotransferase
   ATP + Protein histidine → ADP + H+ + Protein N-pros-phosphohistidine  (cytosol)
   Genes: CJE28_RS08085 or WP_002874682.1

Limonene and pinene degradation
1. cis-2-Methyl-5-isopropylhexa-2,5-dienal dehydrogenase
   cis-2-Methyl-5-isopropylhexa-2,5-dienal + H2O + NAD+ ⇌ cis-2-Methyl-5-isopropylhexa-2,5-dienoic acid + 2 H+ + NADH  (cytosol)
   Genes: WP_002868665.1 or CJE28_RS03150
2. trans-2-Methyl-5-isopropylhexa-2,5-dienal dehydrogenase
   H2O + NAD+ + trans-2-Methyl-5-isopropylhexa-2,5-dienal ⇌ 2 H+ + NADH + trans-2-Methyl-5-isopropylhexa-2,5-dienoic acid  (cytosol)
   Genes: CJE28_RS03150 or WP_002868665.1

Naphthalene degradation
1. Spore photoproduct lyase (EC 4.1.99.-)
   2-Methylnaphthalene + Fumarate → Naphthyl-2-methyl-succinic acid  (cytosol)
   Genes: WP_002852104.1

Cyanoamino acid metabolism
1. (Z)-phenylacetaldehyde-oxime hydro-lyase
   (Z)-Phenylacetaldehyde oxime ⇌ Benzyl cyanide + H2O  (cytosol)
   Genes: CJE28_RS06040 or WP_002870169.1

Oxidative phosphorylation
1. Inorganic Diphosphatase, EC 3.6.1.1
   H2O + Diphosphate → H+ + 2 phosphate  (cytosol)
   Genes: CJE28_RS05175 or WP_002870091.1

Carbon fixation in photosynthetic organisms
1. Sedoheptulose 1,7-bisphosphate 1-phosphohydrolase
   H2O + Sedoheptulose 1,7-bisphosphate → phosphate + Sedoheptulose 7-phosphate  (cytosol)
   Genes: CJE28_RS05035

Starch and sucrose metabolism
1. Sucrose:sucrose 1F-beta-D-fructosyltransferase
   2 Sucrose ⇌ 1F-beta-D-Fructosylsucrose + D-glucose  (cytosol)
   Genes: WP_002869565.1 or WP_002869478.1 or CJE28_RS04405

Isoquinoline alkaloid biosynthesis
1. S-Adenosyl-L-methionine:unsaturated-phospholipid methyltransferase
   S-Adenosyl-L-methionine + Phospholipid olefinic fatty acid ⇌ S-Adenosyl-L-homocysteine + H+ + Phospholipid methylene fatty acid  (cytosol)
   Genes: CJE28_RS02200

Selenoamino acid metabolism
1. Selenophosphate Synthase, EC 2.7.9.3
   ATP + H2O + Selenide → AMP + phosphate + Selenophosphate  (cytosol)
   Genes: CJE28_RS06780

Bile acid synthesis
1. Alcohol Dehydrogenase Bile Acid Biosynthesis
   NAD+ + 5beta-cholestane-3alpha,7alpha,26-triol ⇌ H+ + NADH + 3alpha,7alpha-dihydroxy-5beta-cholestan-26-al  (cytosol)
   Genes: CJE28_RS03610 or WP_002915008.1